2-Oxocarboxylic acid metabolism - Enterococcus faecium Aus0004
KEGG pathway efc01210
Organism: Enterococcus faecium Aus0004 (Prokaryotes > Bacteria > Bacilli > Enterococcus)
Projected from a reference pathway through KEGG orthologs, so not all of it need apply to this organism.
Class: Pathway map

2-Oxocarboxylic acids, also called 2-oxo acids and alpha-keto acids, are the most elementary set of metabolites that includes pyruvate (2-oxopropanoate), 2-oxobutanoate, oxaloacetate (2-oxosuccinate) and 2-oxoglutarate. This diagram illustrates the architecture of chain extension and modification reaction modules for 2-oxocarboxylic acids. The chain extension module RM001 is a tricarboxylic pathway where acetyl-CoA derived carbon is used to extend the chain length by one. The chain modification modules RM002 (including RM032) and RM033, together with a reductive amination step (RC00006 or RC00036), generate basic and branched-chain amino acids, respectively. The modification module RM030 is used in the biosynthesis of glucosinolates, a class of plant secondary metabolites, for conversion to oxime followed by addition of thio-glucose moiety. Furthermore, the chain extension from 2-oxoadipate to 2-oxosuberate is followed by coenzyme B biosynthesis in methonogenic archaea.

Pyruvate oxidation, pyruvate => acetyl-CoA (module M00307, complete in this genome):
1. Pyruvate + Thiamin diphosphate => 2-(alpha-Hydroxyethyl)thiamine diphosphate. Pyruvate + Thiamin diphosphate <=> 2-(alpha-Hydroxyethyl)thiamine diphosphate + CO2 (R00014, EC 1.2.4.1, 2.2.1.6). Catalysed by pyruvate dehydrogenase E1 component subunit alpha: pdhA (EFAU004_01094); pyruvate dehydrogenase E1 component subunit beta: pdhB (EFAU004_01093); acetolactate synthase I/II/III large subunit: EFAU004_01802.
2. 2-(alpha-Hydroxyethyl)thiamine diphosphate + Enzyme N6-(lipoyl)lysine <=> [Dihydrolipoyllysine-residue acetyltransferase] S-acetyldihydrolipoyllysine + Thiamin diphosphate (R03270, EC 1.2.4.1). Catalysed by pyruvate dehydrogenase E1 component subunit alpha: pdhA; pyruvate dehydrogenase E1 component subunit beta: pdhB.
3. [Dihydrolipoyllysine-residue acetyltransferase] S-acetyldihydrolipoyllysine => Acetyl-CoA + Enzyme N6-(dihydrolipoyl)lysine. Acetyl-CoA + Enzyme N6-(dihydrolipoyl)lysine <=> CoA + [Dihydrolipoyllysine-residue acetyltransferase] S-acetyldihydrolipoyllysine (R02569, EC 2.3.1.12). Catalysed by pyruvate dehydrogenase E2 component (dihydrolipoyllysine-residue acetyltransferase): EFAU004_01092.
  Alternative to steps 1-3: Pyruvate => Acetyl-CoA. Pyruvate + CoA + NAD+ <=> Acetyl-CoA + CO2 + NADH + H+ (R00209, EC 1.2.1.104). Catalysed by pyruvate dehydrogenase E1 component subunit alpha: pdhA; pyruvate dehydrogenase E1 component subunit beta: pdhB; dihydrolipoyl dehydrogenase: pdhD (EFAU004_01091); pyruvate dehydrogenase E2 component (dihydrolipoyllysine-residue acetyltransferase): EFAU004_01092. Alternatively: 2 Reduced ferredoxin + Acetyl-CoA + CO2 + 2 H+ <=> 2 Oxidized ferredoxin + Pyruvate + CoA (R01196, EC 1.2.7.1). Catalysed by pyruvate-ferredoxin/flavodoxin oxidoreductase: nifJ (EFAU004_01675). Alternatively: Pyruvate + CoA + Oxidized flavodoxin <=> Acetyl-CoA + CO2 + Reduced flavodoxin (R10866, EC 1.2.8.1). Catalysed by pyruvate-ferredoxin/flavodoxin oxidoreductase: nifJ.
4. Enzyme N6-(dihydrolipoyl)lysine => Enzyme N6-(lipoyl)lysine. Enzyme N6-(dihydrolipoyl)lysine + NAD+ <=> Enzyme N6-(lipoyl)lysine + NADH + H+ (R07618, EC 1.8.1.4). Catalysed by dihydrolipoyl dehydrogenase: pdhD.

Further reactions:
  Pyruvate => (S)-2-Acetolactate. (S)-2-Acetolactate + CO2 <=> 2 Pyruvate (R00226, EC 2.2.1.6). Catalysed by acetolactate synthase I/II/III large subunit: EFAU004_01802.
  3-Methyl-2-oxobutanoic acid <=> L-Valine. L-Valine + 2-Oxoglutarate <=> 3-Methyl-2-oxobutanoic acid + L-Glutamate (R01214, EC 2.6.1.42). Catalysed by branched-chain amino acid aminotransferase: ilvE (EFAU004_01027).
  2-Oxobutanoate => (S)-2-Aceto-2-hydroxybutanoate. Pyruvate + 2-Oxobutanoate <=> (S)-2-Aceto-2-hydroxybutanoate + CO2 (R08648, EC 2.2.1.6). Catalysed by acetolactate synthase I/II/III large subunit: EFAU004_01802.
  (S)-3-Methyl-2-oxopentanoic acid <=> L-Isoleucine. L-Isoleucine + 2-Oxoglutarate <=> (S)-3-Methyl-2-oxopentanoic acid + L-Glutamate (R02199, EC 2.6.1.42). Catalysed by branched-chain amino acid aminotransferase: ilvE.
  L-Aspartate => 4-Phospho-L-aspartate. ATP + L-Aspartate <=> ADP + 4-Phospho-L-aspartate (R00480, EC 2.7.2.4). Catalysed by aspartate kinase: EFAU004_00472.
  4-Phospho-L-aspartate => L-Aspartate 4-semialdehyde. L-Aspartate 4-semialdehyde + Orthophosphate + NADP+ <=> 4-Phospho-L-aspartate + NADPH + H+ (R02291, EC 1.2.1.11). Catalysed by aspartate-semialdehyde dehydrogenase: EFAU004_00471.
  2-Oxoglutarate <=> L-Glutamate. L-Alanine + 2-Oxoglutarate <=> Pyruvate + L-Glutamate (R00258, EC 2.6.1.2). Catalysed by alanine-synthesizing transaminase: alaT (EFAU004_01141).
  2-Oxoglutarate => Succinyl-CoA. 2-Oxoglutarate + CoA + NAD+ <=> Succinyl-CoA + CO2 + NADH + H+ (R08549, EC 1.2.1.105). Catalysed by dihydrolipoyl dehydrogenase: pdhD.
  2-Oxoadipate => Glutaryl-CoA. 2-Oxoadipate + CoA + NAD+ <=> Glutaryl-CoA + CO2 + NADH + H+ (R01933, EC 1.2.1.-). Catalysed by dihydrolipoyl dehydrogenase: pdhD.
  (S)-2-Acetolactate => (R)-Acetoin. (S)-2-Acetolactate <=> (R)-Acetoin + CO2 (R02948, EC 4.1.1.5). Catalysed by acetolactate decarboxylase: EFAU004_01801.
  3-Methyl-2-oxobutanoic acid => 2-Methylpropanoyl-CoA. 3-Methyl-2-oxobutanoic acid + CoA + NAD+ <=> 2-Methylpropanoyl-CoA + CO2 + NADH + H+ (R01210, EC 1.2.1.25). Catalysed by dihydrolipoyl dehydrogenase: pdhD.
  2-Oxobutanoate <=> (S)-2-Aminobutanoate. (S)-2-Aminobutanoate + 2-Oxoglutarate <=> 2-Oxobutanoate + L-Glutamate (R10991, EC 2.6.1.42). Catalysed by branched-chain amino acid aminotransferase: ilvE.
  (S)-3-Methyl-2-oxopentanoic acid => (S)-2-Methylbutanoyl-CoA. (S)-3-Methyl-2-oxopentanoic acid + CoA + NAD+ <=> (S)-2-Methylbutanoyl-CoA + CO2 + NADH + H+ (R03171, EC 1.2.1.25). Catalysed by dihydrolipoyl dehydrogenase: pdhD.
  4-Methyl-2-oxopentanoate <=> L-Leucine. L-Leucine + 2-Oxoglutarate <=> 4-Methyl-2-oxopentanoate + L-Glutamate (R01090, EC 2.6.1.42). Catalysed by branched-chain amino acid aminotransferase: ilvE.
  4-Methyl-2-oxopentanoate => 3-Methylbutanoyl-CoA. 4-Methyl-2-oxopentanoate + CoA + NAD+ <=> 3-Methylbutanoyl-CoA + CO2 + NADH + H+ (R01651, EC 1.2.1.25). Catalysed by dihydrolipoyl dehydrogenase: pdhD.
  Links 2-Oxo-5-methylthiopentanoic acid and Homomethionine. 2-Oxo-5-methylthiopentanoic acid + L-Amino acid <=> Homomethionine + 2-Oxo acid (R08622, EC 2.6.1.-). Catalysed by branched-chain amino acid aminotransferase: ilvE.
  Links 2-Oxo-6-methylthiohexanoic acid and Dihomomethionine. 2-Oxo-6-methylthiohexanoic acid + L-Amino acid <=> Dihomomethionine + 2-Oxo acid (R08626, EC 2.6.1.-). Catalysed by branched-chain amino acid aminotransferase: ilvE.

Modules complete in this genome:
  Pyruvate oxidation, pyruvate => acetyl-CoA (M00307)
